Alternate Carbon and Nitrogen source, Amines and Polyamines Metabolism in an organism or community that the file does not name
Subsystem of SRR9220697.asm1 (Gibbons-Lab/2021_microbiome_course_data), a genome-scale metabolic model of an organism or community that the file does not name. It holds 4 reactions and 2 genes.
The model file names no subsystems; reactions are grouped by the subsystem or pathway that their identifiers have in BiGG, VMH, KEGG or MetaCyc, so a group may be only a fragment of its pathway.

reaction | equation | compartment | EC | gene rule | PMID
Betaine-aldehyde dehydrogenase | Betaine aldehyde + H2O + Nicotinamide adenine dinucleotide phosphate => Glycine betaine + 2 H+ + Nicotinamide adenine dinucleotide phosphate - reduced | cytosol | 1.2.1.8 | k141_55_4 | -
CHOLINE-SULFATASE-RXN | Choline sulfate + H2O => Choline + H+ + Sulfate | cytosol | 3.1.6.6 | - | -
Gamma glutamyl gamma aminobutyric acid dehydrogenase | Gamma-glutamyl-gamma-butyraldehyde + H2O + Nicotinamide adenine dinucleotide <=> Gamma-glutamyl-gamma aminobutyric acid + 2 H+ + Nicotinamide adenine dinucleotide - reduced | cytosol | - | - | -
Putrescine Transaminase  pyruvate | Putrescine + Pyruvate => 4-Aminobutanal + L-Alanine | cytosol | - | k141_48_42 | -

Genes: k141_55_4, k141_48_42